One subsystem of Lactobacillus johnsonii N6.2 (Tjmoutinho/Lactobacillus), a genome-scale metabolic model of Lactobacillus johnsonii N6.2: 15 reactions and 2 genes.
The model file names no subsystems; reactions are grouped by the subsystem or pathway that their identifiers have in BiGG, VMH, KEGG or MetaCyc, so a group may be only a fragment of its pathway.

1. L-Glutamate:tRNA(Glu) ligase (AMP-forming), EC 6.1.1.17, 6.1.1.24
   ATP + L-Glutamate + tRNA-Glu -> PPi + AMP + H+ + L-Glutamyl-tRNA-Glu  (cytosol)
   Genes: 1408186_._3_._peg_._365

2. Fe(II):oxygen oxidoreductase, EC 1.16.3.1
   2 H2O + 4 fe3 -> O2 + 4 H+ + 4 Fe2+  (cytosol)

3. S-Adenosyl-L-methionine:uroporphyrin-III C-methyltransferase, EC 4.99.1.4
   Sirohydrochlorin + Fe2+ -> 2 H+ + Siroheme  (cytosol)

4. ATP:cobinamide Cobeta-adenosyltransferase, EC 2.5.1.17
   ATP + H+ + Cobinamide -> Triphosphate + Adenosyl cobinamide  (cytosol)

5. Adenosyl cobinamide kinase, EC 2.7.1.156
   ATP + Adenosyl cobinamide -> ADP + H+ + Adenosyl cobinamide phosphate  (cytosol)

6. Adenosyl cobinamide phosphate guanyltransferase, EC 2.7.7.62
   GTP + Adenosyl cobinamide phosphate -> PPi + H+ + Adenosylcobinamide-GDP  (cytosol)

7. Adenosylcobalamin 5'-phosphate synthase, EC 2.7.8.26
   alpha-Ribazole + Adenosylcobinamide-GDP -> H+ + GMP + Calomide  (cytosol)

8. protoheme ferro-lyase (protoporphyrin-forming), EC 4.99.1.1
   Heme + 2 H+ -> Protoporphyrin + Fe2+  (cytosol)

9. Protoporphyrinogen-IX:oxygen oxidoreductase, EC 1.3.3.4
   6 H2O + 2 Protoporphyrin -> 3 O2 + 2 ProtoporphyrinogenIX  (cytosol)

10. Coproporphyrinogen:oxygen oxidoreductase(decarboxylating), EC 1.3.3.3
   2 H2O + 2 CO2 + ProtoporphyrinogenIX -> O2 + 2 H+ + CoproporphyrinogenIII  (cytosol)

11. Uroporphyrinogen-III carboxy-lyase, EC 4.1.1.37
   4 CO2 + CoproporphyrinogenIII -> 4 H+ + UroporphyrinogenIII  (cytosol)

12. S-Adenosyl-L-methionine:uroporphyrin-III C-methyltransferase, EC 2.1.1.107
   2 S-Adenosyl-L-methionine + UroporphyrinogenIII -> 2 S-Adenosyl-homocysteine + H+ + Precorrin 2  (cytosol)

13. S-Adenosyl-L-methionine:uroporphyrin-III C-methyltransferase, EC 1.3.1.76
   NAD + Precorrin 2 -> NADH + 2 H+ + Sirohydrochlorin  (cytosol)

14. Nicotinate-nucleotide:dimethylbenzimidazole phospho-D-ribosyltransferase, EC 2.4.2.21
   Nicotinate ribonucleotide + Dimethylbenzimidazole -> H+ + Niacin + alpha-Ribazole 5'-phosphate  (cytosol)

15. alpha-ribazole 5-phosphate phosphatase, EC 3.1.3.73
   H2O + alpha-Ribazole 5'-phosphate -> Phosphate + alpha-Ribazole  (cytosol)
   Genes: 1408186_._3_._peg_._1643

Subsystem: Porphyrin and chlorophyll metabolism